One subsystem of AGORA2 Leclercia adecarboxylata KY2, a genome-scale metabolic model of Leclercia adecarboxylata KY2, version 2.01: 14 reactions and 14 genes.
Reactions are grouped by the subsystem they have in other AGORA2 strains.

reaction | equation | compartment | EC | gene rule | PMID
N-Acetylneuraminate lyase | N-acetylneuraminate -> N-acetyl-D-mannosamine + Pyruvate | cytoplasm | 4.1.3.3 | RP28_RS09010 | -
N-Acetyl-D-Mannosamine Kinase | N-acetyl-D-mannosamine + ATP -> N-acetyl-D-mannosamine 6-phosphate(2-) + ADP + H+ | cytoplasm | 2.7.1.60 | RP28_RS09025 | -
N-acetylmannosamine 6-phosphate epimerase | N-acetyl-D-mannosamine 6-phosphate(2-) <-> N-acetyl-D-glucosamine 6-phosphate(2-) | cytoplasm | 5.1.3.9 | RP28_RS09020 | -
N-Acetylglucosamine-6-Phosphate Deacetylase | N-acetyl-D-glucosamine 6-phosphate(2-) + H2O -> Acetate + D-Glucosamine 6-phosphate | cytoplasm | 3.5.1.25 | RP28_RS15795 | -
Glucosamine-6-Phosphate Deaminase | D-Glucosamine 6-phosphate + H2O -> D-Fructose 6-phosphate + Ammonium | cytoplasm | 3.5.99.6 | RP28_RS15790 | -
Glutamine-Fructose-6-Phosphate Transaminase | D-Fructose 6-phosphate + L-glutamine -> D-Glucosamine 6-phosphate + L-glutamate | cytoplasm | 2.6.1.16 | RP28_RS20535 | -
UDP-N-acetyl-D-glucosamine 2-epimerase (Hydrolysis) | H2O + UDP-N-acetyl-alpha-D-glucosamine(2-) <-> N-acetyl-D-mannosamine + H+ + UDP | cytoplasm | 3.2.1.183, 5.1.3.14, 5.1.3.7 | RP28_RS15200 | -
Hexosaminidase | N,N-diacetylchitobiose + H2O <-> 2 N-acetyl-D-glucosamine | cytoplasm | 3.2.1.52 | RP28_RS11840 | -
UDP-N-Acetylglucosamine Diphosphorylase | N-Acetyl-D-glucosamine 1-phosphate + H+ + UTP -> Diphosphate + UDP-N-acetyl-alpha-D-glucosamine(2-) | cytoplasm | 2.7.7.23 | RP28_RS20530 and RP28_RS20530 | -
UDP-N-acetylglucosamine 2-epimerase | UDP-N-acetyl-alpha-D-glucosamine(2-) <-> UDP-N-acetyl-D-mannosamine | cytoplasm | 5.1.3.14 | RP28_RS15200 | -
UDP-N-acetyl-D-mannosamine oxidoreductase | H2O + 2 NAD+ + UDP-N-acetyl-D-mannosamine -> 3 H+ + 2 NADH + UDP-N-acetyl-D-mannosaminouronate | cytoplasm | 1.1.1.336 | RP28_RS15195 | -
UDP-N-Acetylglucosamine 4-Epimerase | UDP-N-acetyl-alpha-D-glucosamine(2-) <-> UDP-N-acetyl-D-galactosamine(2-) | cytoplasm | 5.1.3.7 | RP28_RS05265 or RP28_RS00200 or RP28_RS05265 | -
UDP-N-acetylglucosamine acyltransferase | (R)-3-Hydroxytetradecanoyl-[acyl-carrier protein] + UDP-N-acetyl-alpha-D-glucosamine(2-) <-> acyl carrier protein + UDP-3-O-(3-hydroxytetradecanoyl)-N-acetylglucosamine | cytoplasm | 2.3.1.129 | RP28_RS10240 | -
UDP-N-acetylglucosamine 1-carboxyvinyltransferase (EC 2.5.1.7) | Phosphoenolpyruvate + UDP-N-acetyl-alpha-D-glucosamine(2-) <-> phosphate + UDP-N-acetyl-3-O-(1-carboxyvinyl)-D-glucosamine | cytoplasm | 2.5.1.7 | RP28_RS17410 | -

Subsystem: Aminosugar metabolism